Propanoate metabolism in Pseudomonas monteilii NBRC 103158 = DSM 14164
Subsystem of AGORA 1.03 Pseudomonas monteilii NBRC 103158 = DSM 14164, a genome-scale metabolic model of Pseudomonas monteilii NBRC 103158 = DSM 14164. It holds 16 reactions and 24 genes.

1. 2-Hydroxybutyrate:NAD+ Oxidoreductase, EC 1.1.1.27
   2-Hydroxybutyrate + NAD+ ⇌ 2-Oxobutanoate + H+ + NADH  (cytosol)
   Genes: g.242449.CDS.4807

2. Acetoacetyl Coenzyme A:Acetate Coa-Transferase, EC 6.2.1.16
   acetoacetate + ATP + CoA → Acetoacetyl-CoA + AMP + Diphosphate  (cytosol)
   Genes: (g.242449.CDS.1599 or g.242449.CDS.1988 or g.242449.CDS.2707) or ((g.242449.CDS.1812 or g.242449.CDS.1176 or g.242449.CDS.3582 or g.242449.CDS.2707 or g.242449.CDS.1988) and unknown gene)

3. Acetate Coenzyme A Ligase (ADP-Forming), EC 6.2.1.13
   ATP + CoA + propionate → ADP + phosphate + Propanoyl-CoA  (cytosol)
   Genes: (g.242449.CDS.4272 or g.242449.CDS.4074) and (g.242449.CDS.3381 or g.242449.CDS.4908)

4. 2-Methylcitrate Synthase, EC 2.3.3.5
   H2O + Oxaloacetate + Propanoyl-CoA → 2-methylcitrate(3-) + CoA + H+  (cytosol)
   Genes: g.242449.CDS.4308

5. 2-methylcitrate dehydratase, EC 4.2.1.79
   2-methylcitrate(3-) → (Z)-but-2-ene-1,2,3-tricarboxylate + H2O  (cytosol)
   Genes: g.242449.CDS.3997 or g.242449.CDS.4186

6. 2-methylisocitrate dehydratase
   (Z)-but-2-ene-1,2,3-tricarboxylate + H2O → (2S,3R)-3-hydroxybutane-1,2,3-tricarboxylate  (cytosol)

7. methylisocitrate lyase, EC 4.1.3.30
   (2S,3R)-3-hydroxybutane-1,2,3-tricarboxylate ⇌ pyruvate + Succinate  (cytosol)
   Genes: g.242449.CDS.4869

8. Malonyl CoA pyruvate carboxytransferase
   Malonyl-CoA + pyruvate ⇌ Acetyl-CoA + Oxaloacetate  (cytosol)
   Genes: g.242449.CDS.480

9. S 2 Methyl 3 oxopropanoyl CoA pyruvate carboxyltransferase
   (S)-methylmalonyl-CoA(5-) + pyruvate ⇌ Oxaloacetate + Propanoyl-CoA  (cytosol)
   Genes: g.242449.CDS.480

10. Phosphate acetyltransferase, EC 2.3.1.222, 2.3.1.8
   phosphate + Propanoyl-CoA → CoA + Propanoyl phosphate  (cytosol)
   Genes: g.242449.CDS.4815

11. Acetyl Coenzyme A Synthase (Propionate), EC 6.2.1.17
   ATP + CoA + propionate → AMP + Propanoyl-CoA + Diphosphate  (cytosol)
   Genes: g.242449.CDS.4908 or g.242449.CDS.3381

12. 2-Hydroxybutane-1,2,4-tricarboxylate hydro-lyase
   Homocitrate ⇌ H2O + cis-Homoaconitate (iAF692)  (cytosol)
   Genes: g.242449.CDS.1673

13. 3-Oxopropanoate:NADP+ oxidoreductase (decarboxylating, CoA-acetylating) irreversible
   CoA + 3-oxopropanoate + NADP+ → Acetyl-CoA + CO2 + NADPH  (cytosol)
   Genes: g.242449.CDS.4787

14. 3-Oxopropanoate:NADP+ oxidoreductase (decarboxylating, CoA-acetylating)
   CoA + 3-oxopropanoate + NADP+ ⇌ H+ + Malonyl-CoA + NADPH  (cytosol)
   Genes: (g.242449.CDS.3312 or g.242449.CDS.781 or g.242449.CDS.3233) or g.242449.CDS.4787

15. malonate-semialdehyde dehydrogenase (acetylating)
   2-methyl-3-oxopropanoate + CoA + NAD+ → H+ + (R)-methylmalonyl-CoA(5-) + NADH  (cytosol)
   Genes: g.242449.CDS.4787

16. methylmalonyl-CoA epimerase, EC 5.1.99.1
   (R)-methylmalonyl-CoA(5-) ⇌ (S)-methylmalonyl-CoA(5-)  (cytosol)
   Genes: g.242449.CDS.5225 or g.242449.CDS.3405

Genes: g.242449.CDS.4807, g.242449.CDS.1599, g.242449.CDS.1988, g.242449.CDS.2707, g.242449.CDS.1812, g.242449.CDS.1176, g.242449.CDS.3582, g.242449.CDS.4272, g.242449.CDS.4074, g.242449.CDS.3381, g.242449.CDS.4908, g.242449.CDS.480, g.242449.CDS.3997, g.242449.CDS.4186, g.242449.CDS.1673, g.242449.CDS.4869, g.242449.CDS.4308, g.242449.CDS.5225, g.242449.CDS.3405, g.242449.CDS.4787, g.242449.CDS.3312, g.242449.CDS.781, g.242449.CDS.3233, g.242449.CDS.4815